EMBL GEMs Actinomyces oris T14V, a genome-scale metabolic model of Actinomyces oris T14V: subsystems with one or two reactions
The model file names no subsystems; reactions are grouped by the subsystem or pathway that their identifiers have in BiGG, VMH, KEGG or MetaCyc, so a group may be only a fragment of its pathway.

Nucleotides and nucleic acids
1. 3  nucleotidase  3  cMP (3NUCLE3), EC 3.1.3.6
   H2O + 3'-cmp → Cytidine + Phosphate  (cytosol)

Aminosugars metabolism
1. Phosphoacetylglucosamine mutase (ACGAMPM), EC 5.4.2.3
   N-Acetyl-D-glucosamine 6-phosphate ⇌ N-Acetyl-D-glucosamine 1-phosphate  (cytosol)
   Genes: WP_060956653.1

Pyruvate Met
1. Acylphosphatase (2) (ACYP_2), EC 3.6.1.7
   Acetyl phosphate + H2O → Acetate + H+ + Phosphate  (cytosol)
   Genes: WP_039776068.1

Nucleotide Metabolism
1. Adenylate kinase (Inorganic triphosphate) (ADK2), EC 2.7.4.3
   AMP + Inorganic triphosphate ⇌ ADP + Diphosphate  (cytosol)
   Genes: WP_060956658.1

IMP Biosynthesis
1. Phosphoribosylaminoimidazole carboxylase (AIRCr), EC 4.1.1.21
   5-amino-1-(5-phospho-D-ribosyl)imidazole + CO2 ⇌ 5-amino-1-(5-phospho-D-ribosyl)imidazole-4-carboxylate + H+  (cytosol)
   Genes: WP_060957444.1 and WP_060958207.1

TCA cycle
1. Pyruvate dehydrogenase (dihydrolipoamide dehydrogenase) reversible (PDHcr), EC 1.8.1.4
   NAD+ + Dihydrolipoamide → H+ + NADH + Lipoamide  (cytosol)
   Genes: lpdA or WP_060957992.1
2. Oxoglutarate dehydrogenase (lipoamide) (AKGDa), EC 1.2.4.2
   2-Oxoglutarate + H+ + Lipoamide ⇌ CO2 + S Succinyldihydrolipoamide  (cytosol)

Redox Metabolism
1. Aldehyde dehydrogenase  formaldehyde  NAD (ALDD1), EC 1.2.1.46
   Formaldehyde + H2O + NAD+ → Formate + 2 H+ + NADH  (cytosol)
   Genes: WP_051349190.1
2. CYTBD2
   2 H+ [cytosol] + Menaquinol 8 [cytosol] + 0.5 O2 [cytosol] → H2O [cytosol] + Menaquinone 8 [cytosol] + 2 H+ [extracellular space]
   Genes: WP_010614956.1 and WP_060956427.1 and WP_060956428.1 and WP_060958079.1

Methylglyoxal Metabolism
1. Methylglyoxal synthase (MGSA), EC 4.2.3.3
   Dihydroxyacetone phosphate → Methylglyoxal + Phosphate  (cytosol)
   Genes: WP_060957027.1 (can also be spontaneous)
2. Aldose reductase (methylglyoxal) (ALR2), EC 1.1.1.-
   H+ + Methylglyoxal + NADPH → Acetol + NADP+  (cytosol)
   Genes: WP_060956956.1 or WP_060957967.1

Ubiquinone Biosynthesis
1. S-adenosylmethione:2-demthylmenaquinone methyltransferase (menaquinone 8) (AMMQT8)
   2-Demethylmenaquinone 8 + S-Adenosyl-L-methionine + H+ → S-Adenosyl-L-homocysteine + Menaquinol 8  (cytosol)
   Genes: WP_060957418.1

beta-Alanine metabolism
1. B alanine pyruvate aminotransferase (APATr), EC 2.6.1.18
   Beta-Alanine + Pyruvate ⇌ L-Alanine + Malonate semialdehyde  (cytosol)

Starch and sucrose metabolism
1. Beta-glucosidase (BGLA), EC 3.2.1.74
   H2O + Cellobiose → 2 D-Glucose  (cytosol)
   Genes: WP_060956596.1
2. Alpha glucosidase (MALT), EC 3.2.1.20
   H2O + Maltose → 2 D-Glucose  (cytosol)
   Genes: WP_060957562.1 or WP_060957623.1

Aromatic Compound degradation
1. Benzoylsuccinyl-CoA thiolase (BSCT)
   CoA + 4 H+ + O-Succinylbenzoyl-CoA ⇌ Succinyl-CoA + Benzoyl-CoA  (cytosol)
2. Succinyl:benzoate CoA transferase (SUCBZT1)
   4 H+ + Succinyl-CoA + Benzoate ⇌ Succinate + Benzoyl-CoA  (cytosol)

Nitrogen metabolism
1. Carbamate kinase (CBMKr), EC 2.7.2.2
   ATP + CO2 + Ammonium ⇌ ADP + Carbamoyl phosphate + 2 H+  (cytosol)
   Genes: WP_060957889.1
2. Nitric Oxide reductase (cytochrome b) periplasmic (NORZpp)
   Menaquinol 8 [cytosol] + 2 Nitric oxide [periplasm] → Menaquinone 8 [cytosol] + H2O [periplasm] + Nitrous oxide [periplasm]
   Genes: WP_060957694.1

Glycerolipid Synthesis
1. CDAPPA HP (CDAPPA_HP), EC 3.6.1.26
   H2O + CDP-Diacylglycerol Hp specific → CMP + 2 H+ + Phosphatidic acid Hp specific  (cytosol)
2. DASYN HP (DASYN_HP), EC 2.7.7.41
   CTP + H+ + Phosphatidic acid Hp specific ⇌ Diphosphate + CDP-Diacylglycerol Hp specific  (cytosol)
   Genes: WP_060957744.1

Cellulose Metabolism
1. Celluase (CELASE2)
   2 H2O + Cellulose (n=6 repeating units) → 3 Cellobiose  (cytosol)

Secondary transporters
1. 2-dehydro-3-deoxy-D-gluconate transport via proton symport, reversible (DDGLCNt2r)
   2-Dehydro-3-deoxy-D-gluconate [extracellular space] + H+ [extracellular space] ⇌ 2-Dehydro-3-deoxy-D-gluconate [cytosol] + H+ [cytosol]

Folate biosynthesis
1. Dihydroneopterin aldolase (DHNPA_1)
   Dihydroneopterin → Glycolaldehyde + 2 Amino 4 hydroxy 6 hydroxymethyl 7 8 dihydropteridine  (cytosol)

UTP/CTP de novo Synthesis
1. DHORD3, EC 1.3.3.1
   (S)-Dihydroorotate + Menaquinone 6 ⇌ Orotate + Menaquinol 6  (cytosol)
   Genes: WP_060957793.1

Riboflavin metabolism
1. GTP cyclohydrolase II (GTPCII)
   GTP + 3 H2O → Formate + 2 H+ + Diphosphate + 2 5 Diamino 6 hydroxy 4 5 phosphoribosylamino pyrimidine  (cytosol)
   Genes: WP_060958062.1
2. Diaminohydroxyphosphoribosylaminopyrimidine deaminase (DHPPDA)
   H+ + H2O + 2 5 Diamino 6 hydroxy 4 5 phosphoribosylamino pyrimidine → 5-Amino-6-(5'-phosphoribosylamino)uracil + Ammonium  (cytosol)
   Genes: WP_060958060.1

Fatty Acid Degradation
1. Fatty acid  CoA ligase  tetradecanoate (FACOAL140)
   ATP + CoA + Tetradecanoate (n-C14:0) → AMP + Diphosphate + Tetradecanoyl-CoA (n-C14:0CoA)  (cytosol)
   Genes: WP_060957707.1

Fatty acid synthesis
1. Fatty acid biosynthesis (n-C12:0) (FASC120ACP)
   Decanoyl-ACP (n-C10:0ACP) + 3 H+ + Malonyl-[acyl-carrier protein] + 2 NADPH → Acyl carrier protein + CO2 + Dodecanoyl-ACP (n-C12:0ACP) + H2O + 2 NADP+  (cytosol)

Glycine, serine and threonine metabolism
1. Glycine-cleavage complex (GCCa), EC 1.4.4.2
   Glycine + H+ + Lipoylprotein → CO2 + S Aminomethyldihydrolipoylprotein  (cytosol)
   Genes: WP_060956457.1
2. SER AL (SER_AL), EC 4.3.1.19
   L-Serine → H+ + Pyruvate + Ammonia  (cytosol)
   Genes: WP_081093109.1

One carbon pool by folate
1. Glycine cleavage complex (GCCb), EC 2.1.2.10
   5,6,7,8-Tetrahydrofolate + S Aminomethyldihydrolipoylprotein → 5,10-Methylenetetrahydrofolate + Ammonium + Dihydrolipolprotein  (cytosol)

Glucan Metabolism
1. Glucan hydrolysis by beta-1,4- and beta-1,3 glucosidase (GLS)
   3 H2O + Beta-1,3/1,4-glucan (Barley, n=4, Glc beta1->3,4 Glc) → 4 D-Glucose  (cytosol)
   Genes: WP_060956596.1 or WP_060957879.1
2. Glucan hydrolysis by beta-1,4- and beta-1,3 glucosidase (GLS2)
   5 H2O + Beta-1,3/1,4-glucan (Barley, n=6, Glc beta1->3,4 Glc) → 6 D-Glucose  (cytosol)
   Genes: WP_060956596.1 or WP_060957879.1

Glyoxylate Metabolism
1. Glycerate kinase (GLYCK), EC 2.7.1.31
   ATP + (R)-Glycerate → 3-Phospho-D-glycerate + ADP + H+  (cytosol)
   Genes: WP_060957795.1

Butanoate metabolism
1. HCO3 equilibration reaction (HCO3E), EC 4.2.1.1
   CO2 + H2O ⇌ H+ + Bicarbonate  (cytosol)
   Genes: none (spontaneous)

Tyrosine metabolism
1. 2-hydroxyhepta-2,4-diene-1,7-dioate isomerase (HHDDI)
   2-Hydroxyhepta-2-4-dienedioate ⇌ 2-Oxohept-3-ene-1,7-dioate  (cytosol)
   Genes: WP_060956470.1

Putative Transporters
1. 3-(3-hydroxyphenyl)propionate transport via proton symport, reversible (HPPPNt2r)
   3-(3-hydroxy-phenyl)propionate [extracellular space] + H+ [extracellular space] ⇌ 3-(3-hydroxy-phenyl)propionate [cytosol] + H+ [cytosol]
   Genes: WP_060957245.1

Glycine, serine, alanine, and threonine metabolism
1. HSDx, EC 1.1.1.3
   L-Homoserine + NAD+ ⇌ L-Aspartate 4-semialdehyde + H+ + NADH  (cytosol)
   Genes: WP_010613393.1

Citrate cycle (TCA cycle)
1. Isocitrate dehydrogenase (NAD) (ICDHx), EC 1.1.1.41
   Isocitrate + NAD+ ⇌ 2-Oxoglutarate + CO2 + NADH  (cytosol)

Laminarine Metabolism
1. Laminaribiase (LMN2)
   H2O + Laminaribiose → 2 D-Glucose  (cytosol)
   Genes: WP_060956596.1
2. Laminarinase (extracellular) (LMNe)
   14 H2O + Laminarin (n=30 repeat units, beta -1,3 glc) → 15 Laminaribiose  (extracellular space)
   Genes: WP_060957879.1

Vitamins and Cofactor Biosynthesis
1. 2C-methyl-D-erythritol 2,4 cyclodiphosphate dehydratase (MECDPDH4)
   2-C-methyl-D-erythritol 2,4-cyclodiphosphate + H+ + Ferredoxin (reduced form 4:2) → 1-hydroxy-2-methyl-2-(E)-butenyl 4-diphosphate + H2O + Ferredoxin (oxidized form 4:2)  (cytosol)
   Genes: WP_060957684.1
2. Phosphopantothenate-cysteine ligase (PPNCL), EC 6.3.2.5
   D-4'-Phosphopantothenate + CTP + L-Cysteine → N-((R)-4-Phosphopantothenoyl)-L-cysteine + CDP + H+ + Phosphate  (cytosol)
   Genes: WP_060957887.1

Inositol phosphate metabolism
1. Myo Inositol 1 phosphate synthase (MI1PS), EC 5.5.1.4
   D-Glucose 6-phosphate → 1D-myo-Inositol 1-phosphate  (cytosol)
   Genes: WP_060956413.1

Inositol Metabolism
1. Methylmalonate-semialdehyde dehydrogenase (malonic semialdehyde) (MMSAD3), EC 1.2.1.27
   CoA + Malonate semialdehyde + NAD+ → Acetyl-CoA + CO2 + NADH  (cytosol)
   Genes: WP_010614615.1

Sugar Metabolism
1. MOTS
   Maltoheptaose → Maltooligosyltrehalose  (cytosol)
   Genes: WP_081093155.1
2. MOTH
   H2O + Maltooligosyltrehalose → Maltopentaose + Trehalose  (cytosol)
   Genes: WP_060957833.1

Membrane bioenergetics
1. NADH dehydrogenase  Menaquinone 7  no proton (NADH4)
   H+ + NADH + Menaquinone 7 → NAD+ + Menaquinol 7  (cytosol)
   Genes: WP_060956459.1
2. Nitrate reductase (NTR3B)
   2 H+ [cytosol] + Nitrate [cytosol] + Menaquinol 7 [cytosol] → H2O [cytosol] + Nitrite [cytosol] + 2 H+ [extracellular space] + Menaquinone 7 [cytosol]

NAD Metabolism
1. Nicotinate-mononucleotide adenylyltransferase (NADS2), EC 6.3.5.1
   ATP + Deamino-NAD+ + L-Glutamine + H2O → AMP + L-Glutamate + H+ + NAD+ + Diphosphate  (cytosol)
   Genes: WP_060957193.1

Nicotinate and nicotinamide metabolism
1. NAPRTase (NAPRT), EC 2.4.2.11
   H+ + Nicotinate + 5-Phospho-alpha-D-ribose 1-diphosphate → Nicotinate D-ribonucleotide + Diphosphate  (cytosol)
   Genes: WP_060958091.1

Purine metabolism
1. Nucleoside diphosphate kinase  ATPIDP (NDPK9), EC 2.7.4.6
   ATP + IDP → ADP + ITP  (cytosol)
   Genes: WP_060957655.1

Other
1. Ammomnium proton dissociation (NH3c)
   H+ + Ammonia ⇌ Ammonium  (cytosol)
   Genes: none (spontaneous)

Biomass and maintenance functions
1. Nucleoside-triphosphatase (ATP) (NTP1), EC 3.6.4.9
   ATP + H2O → ADP + H+ + Phosphate  (cytosol)
   Genes: WP_060957177.1 or WP_060957532.1 or WP_060957626.1
2. ATP maintenance requirement (ATPM), EC 3.6.1.15, 3.6.1.3, 3.6.1.5
   ATP + H2O → ADP + H+ + Phosphate  (cytosol)
   Genes: none (spontaneous)

Nitrite metabolism
1. NTRARz
   Nitrate + Reduced thioredoxin → H2O + Nitrite + Oxidized thioredoxin  (cytosol)
   Genes: I6I08_RS10315

Amino Acid Metabolism
1. PUTA3, EC 1.2.1.88
   L-Glutamate 5-semialdehyde + H2O + NAD+ → L-Glutamate + 2 H+ + NADH  (cytosol)
   Genes: WP_060958035.1
2. Ornithine transacetylase (ORNTAC), EC 2.3.1.35
   N2-Acetyl-L-ornithine + L-Glutamate ⇌ N-Acetyl-L-glutamate + Ornithine  (cytosol)
   Genes: WP_060957758.1

Sulfur metabolism
1. PAPSSH, EC 3.6.2.2
   H2O + 3'-Phosphoadenylyl sulfate → 2 H+ + Adenosine 3',5'-bisphosphate + Sulfate  (cytosol)
2. Thiosulfate Reductase (TSULR3e), EC 2.8.1.3
   2 Reduced glutathione + Thiosulfate ⇌ Oxidized glutathione + Hydrogen sulfide + Sulfite  (cytosol)

Gluconeogenesis
1. Pyruvate dehydrogenase (lipoamide) (PDHa), EC 1.2.4.1
   H+ + Pyruvate + Lipoamide → CO2 + S-Acetyldihydrolipoamide  (cytosol)
   Genes: WP_060957992.1
2. Pyruvate dehydrogenase (dihydrolipoamide) reversible (PDHbr), EC 2.3.1.12
   CoA + S-Acetyldihydrolipoamide ⇌ Acetyl-CoA + Dihydrolipoamide  (cytosol)

Propanoate metabolism
1. Propionyl-CoA carboxylase (PPCOAC), EC 6.4.1.3
   ATP + Bicarbonate + Propanoyl-CoA → ADP + H+ + (S)-Methylmalonyl-CoA + Phosphate  (cytosol)
   Genes: WP_060957896.1

Respiration
1. Polyphosphate kinase (PPK2r)
   ATP + Diphosphate → ADP + Inorganic triphosphate  (cytosol)
   Genes: WP_060957309.1 or WP_060957594.1
2. Polyphosphate kinase (PPKr)
   ATP + Phosphate → ADP + Diphosphate  (cytosol)
   Genes: WP_060957594.1

CoA Biosynthesis
1. 4'-Phosphopantothenate:L-cysteine ligase (PPNCL3), EC 6.3.2.5
   D-4'-Phosphopantothenate + ATP + L-Cysteine → N-((R)-4-Phosphopantothenoyl)-L-cysteine + AMP + H+ + Diphosphate  (cytosol)
   Genes: WP_060957887.1

Vitamin B6 metabolism
1. Pyridoxine oxidase (PYDXNO), EC 1.4.3.5
   O2 + Pyridoxine → Hydrogen peroxide + Pyridoxal  (cytosol)

Raffinose Metabolism
1. Raffinose hydrolyzing enzyme (RAFH), EC 3.2.1.26
   H2O + Raffinose → D-Fructose + Melibiose  (cytosol)
   Genes: WP_060956565.1 or WP_060957919.1

Nucleotides
1. Sulfate adenylyltransferase (SADT), EC 2.7.7.4
   ATP + H+ + Sulfate → Adenosine 5'-phosphosulfate + Diphosphate  (cytosol)
   Genes: WP_060957636.1 and WP_060957637.1

Cofactor Metabolism
1. SHCHCS
   Isochorismate + Succinic semialdehyde → 2-Succinyl-6-hydroxy-2,4-cyclohexadiene-1-carboxylate + Pyruvate  (cytosol)
   Genes: WP_081093194.1
2. SHCHF2
   Fe2+ + Sirohydrochlorin 2 → 2 H+ + Siroheme  (cytosol)
   Genes: WP_060957635.1

Amino acids and related molecules
1. O succinylhomoserine lyase  methanethiol (SHSL3), EC 4.2.99.9
   O-Succinyl-L-homoserine + Methanethiol → H+ + L-Methionine + Succinate  (cytosol)
   Genes: WP_060957015.1

Glycogen and sucrose metabolism
1. Sucrose-phosphate phosphatase (SPP), EC 3.1.3.24
   H2O + Sucrose 6-phosphate → Phosphate + Sucrose  (cytosol)

Oxidoreduction of electron transfer metabolites
1. Succinyl-coA reductase (NADPH) (SSCOARy), EC 1.2.1.76
   H+ + NADPH + Succinyl-CoA ⇌ CoA + NADP+ + Succinic semialdehyde  (cytosol)
   Genes: WP_060956716.1

FUM transport
1. Succinate:fumarate antiporter (SUCFUMt)
   Succinate [cytosol] + Fumarate [extracellular space] ⇌ Fumarate [cytosol] + Succinate [extracellular space]
   Genes: WP_060957061.1

Phosphate and sulfur
1. Sulfite reductase  NADPH2 (SULR_1), EC 1.8.1.2
   4 H+ + 3 NADPH + Sulfite → 3 H2O + Hydrogen sulfide + 3 NADP+  (cytosol)

Lipopolysaccharide biosynthesis
1. DTDP-4-dehydrorhamnose reductase (TDPDRRr), EC 1.1.1.133
   DTDP-L-rhamnose + NADP+ ⇌ DTDP-4-dehydro-6-deoxy-L-mannose + H+ + NADPH  (cytosol)
   Genes: WP_060957470.1

Cofactor and Prosthetic Group Metabolism
1. Hydrogen peroxide reductase (thioredoxin) (THIORDXi), EC 1.11.1.16
   Hydrogen peroxide + Reduced thioredoxin → 2 H2O + Oxidized thioredoxin  (cytosol)
   Genes: WP_060956480.1 and I6I08_RS10605

Thiamine metabolism
1. Thiaminase (TMN), EC 3.5.99.2
   H2O + Thiamin → 4-Amino-5-hydroxymethyl-2-methylpyrimidine + 4-Methyl-5-(2-hydroxyethyl)-thiazole + H+  (cytosol)

Tryptophan metabolism
1. Tryptophan transaminase (TRPTA), EC 2.6.1.27
   2-Oxoglutarate + L-Tryptophan ⇌ L-Glutamate + Indolepyruvate  (cytosol)
   Genes: WP_060956498.1 or WP_060957079.1

Aminosugar metabolism
1. UDP-N-acetyl-D-glucosamine 2-epimerase (Hydrolysis) (UAG2EMA), EC 5.1.3.7
   H2O + UDP-N-acetyl-D-glucosamine → N-Acetyl-D-mannosamine + H+ + UDP  (cytosol)
   Genes: WP_060957732.1